# Cardiolipin Biosynthesis CL(8:0/a-17:0/i-19:0/i-21:0) (SMP0365990)

Organism: Homo sapiens
Category: Metabolite Pathway / Metabolic

## Summary
Cardiolipin (CL) is an important component of the inner mitochondrial membrane where it constitutes about 20% of the total lipid composition. It is essential for the optimal function of numerous enzymes that are involved in mitochondrial energy metabolism (Wikipedia). Cardiolipin biosynthesis occurs mainly in the mitochondria, but there also exists an alternative synthesis route for CDP-diacylglycerol that takes place in the endoplasmic reticulum. This second route may supplement this pathway. All membrane-localized enzymes are coloured dark green in the image. First, dihydroxyacetone phosphate (or glycerone phosphate) from glycolysis is used by the cytosolic enzyme glycerol-3-phosphate dehydrogenase [NAD(+)] to synthesize sn-glycerol 3-phosphate. Second, the mitochondrial outer membrane enzyme glycerol-3-phosphate acyltransferase esterifies an acyl-group to the sn-1 position of sn-glycerol 3-phosphate to form 1-acyl-sn-glycerol 3-phosphate (lysophosphatidic acid or LPA). Third, the enzyme 1-acyl-sn-glycerol-3-phosphate acyltransferase converts LPA into phosphatidic acid (PA or 1,2-diacyl-sn-glycerol 3-phosphate) by esterifying an acyl-group to the sn-2 position of the glycerol backbone. PA is then transferred to the inner mitochondrial membrane to continue cardiolipin synthesis. Fourth, magnesium-dependent phosphatidate cytidylyltransferase catalyzes the conversion of PA into CDP-diacylglycerol. Fifth, CDP-diacylglycerol--glycerol-3-phosphate 3-phosphatidyltransferase synthesizes phosphatidylglycerophosphate (PGP). Sixth, phosphatidylglycerophosphatase and protein-tyrosine phosphatase dephosphorylates PGP to form phosphatidylglycerol (PG). Last, cardiolipin synthase catalyzes the synthesis of cardiolipin by transferring a phosphatidyl group from a second CDP-diacylglycerol to PG. It requires a divalent metal cation cofactor.

## Reactions among these elements
1. Dihydroxyacetone phosphate + NADH => Glycerol 3-phosphate + NAD; catalyst: Glycerol-3-phosphate dehydrogenase [NAD(+)], cytoplasmic (GPD1)
2. Octanoyl-CoA + Glycerol 3-phosphate => Coenzyme A + LysoPA(8:0/0:0); catalyst: Glycerol-3-phosphate acyltransferase (GPAM)
3. LysoPA(8:0/0:0) + Anteisoheptadecanoyl-CoA => Coenzyme A + PA(8:0/a-17:0); catalyst: 1-Acyl-sn-glycerol-3-phosphate acyltransferase epsilon

## Proteins
Glycerol-3-phosphate dehydrogenase [NAD(+)], cytoplasmic (GPD1, P21695); 1-Acyl-sn-glycerol-3-phosphate acyltransferase epsilon (AGPAT5, Q9NUQ2); Phosphatidate cytidylyltransferase 2 (CDS2, O95674); CDP-diacylglycerol--glycerol-3-phosphate 3-phosphatidyltransferase, mitochondrial (PGS1, Q32NB8); Phosphatidylglycerophosphatase and protein-tyrosine phosphatase 1 (PTPMT1, Q8WUK0); Cardiolipin synthase (CRLS1, Q9UJA2); Glycerol-3-phosphate acyltransferase

## Genes in the diagram
GPAM

## Metabolites
Anteisoheptadecanoyl-CoA; CDP-DG(i-19:0/i-21:0); Coenzyme A; Cytidine monophosphate; Cytidine triphosphate; Dihydroxyacetone phosphate; Glycerol 3-phosphate; Hydrogen Ion; LysoPA(8:0/0:0); NAD; NADH; Octanoyl-CoA; PA(8:0/a-17:0); PG(16:0/16:0); Phosphate; Pyrophosphate; Water

## References
PMID 16678169, PMID 21173190, PMID 22409430, PMID 16460752, PMID 24549054, PMID 7772607, PMID 14702039, PMID 17974005